# De Novo Triacylglycerol Biosynthesis TG(a-21:0/i-20:0/i-20:0) (SMP0103345, PW104385)

Organism: Mus musculus
Category: Metabolic

## Summary
A triglyceride (TG, triacylglycerol, TAG, or triacylglyceride) is an ester derived from glycerol and three fatty acids. Triglycerides are the main constituents of body fat in humans and other animals, as well as vegetable fat. They are also present in the blood to enable the bidirectional transference of adipose fat and blood glucose from the liver, and are a major component of human skin oils (Wikipedia). De novo biosynthesis of triglycerides is also known as the phosphatidic acid pathway, and it is mainly associated with the liver and adipose tissue. All membrane-localized enzymes are coloured dark green in the image. First, dihydroxyacetone phosphate (or glycerone phosphate) from glycolysis is used by the cytosolic enzyme glycerol-3-phosphate dehydrogenase [NAD(+)] to synthesize sn-glycerol 3-phosphate. Second, the mitochondrial outer membrane enzyme glycerol-3-phosphate acyltransferase esterifies an acyl-group to the sn-1 position of sn-glycerol 3-phosphate to form 1-acyl-sn-glycerol 3-phosphate (lysophosphatidic acid or LPA). The next three steps are localized to the endoplasmic reticulum membrane. The enzyme 1-acyl-sn-glycerol-3-phosphate acyltransferase converts LPA into phosphatidic acid (1,2-diacyl-sn-glycerol 3-phosphate) by esterifying an acyl-group to the sn-2 position of the glycerol backbone. Next, magnesium-dependent phosphatidate phosphatase catalyzes the conversion of phosphatidic acid into diacylglycerol. Last, the enzyme diacylglycerol O-acyltransferase synthesizes triacylglycerol from diacylglycerol and a fatty acyl-CoA.

## Proteins
Diacylglycerol O-acyltransferase 1 (Dgat1, Q9Z2A7); Glycerol-3-phosphate acyltransferase 1, mitochondrial (Gpam, Q61586); Phosphatidate phosphatase LPIN1 (Lpin1, Q91ZP3); 1-acyl-sn-glycerol-3-phosphate acyltransferase beta (Agpat2, Q8K3K7); Glycerol-3-phosphate dehydrogenase [NAD(+)], cytoplasmic (Gpd1, P13707)

## Metabolites
Anteisoheneicosanoyl-CoA; Coenzyme A; DG(a-21:0/i-20:0/0:0); Dihydroxyacetone phosphate; Glycerol 3-phosphate; Hydrogen Ion; Isoeicosanoyl-CoA; LPA(a-21:0/0:0); NAD; NADH; PA(a-21:0/i-20:0); Phosphate; TG(a-21:0/i-20:0/i-20:0); Water

## Steps
1. NADH + Dihydroxyacetone phosphate + Hydrogen Ion => NAD + Glycerol 3-phosphate; enzyme: Glycerol-3-phosphate dehydrogenase [NAD(+)], cytoplasmic (Gpd1)
2. Anteisoheneicosanoyl-CoA + Glycerol 3-phosphate => Coenzyme A + LPA(a-21:0/0:0); enzyme: Glycerol-3-phosphate acyltransferase 1, mitochondrial (Gpam)
3. Transport: LPA(a-21:0/0:0) [Mitochondrial Outer Membrane] => LPA(a-21:0/0:0) [Endoplasmic Reticulum Membrane]
4. LPA(a-21:0/0:0) + Isoeicosanoyl-CoA => Coenzyme A + PA(a-21:0/i-20:0); enzyme: 1-acyl-sn-glycerol-3-phosphate acyltransferase beta (Agpat2)
5. Water + PA(a-21:0/i-20:0) => DG(a-21:0/i-20:0/0:0) + Phosphate; enzyme: Phosphatidate phosphatase LPIN1 (Lpin1)
6. DG(a-21:0/i-20:0/0:0) + Isoeicosanoyl-CoA => Coenzyme A + TG(a-21:0/i-20:0/i-20:0); enzyme: Diacylglycerol O-acyltransferase 1 (Dgat1)

## Linked pathways
Glycolysis via Dihydroxyacetone phosphate